AGORA2 Bacteroides dorei CL02T12C06: Ascorbate and aldarate metabolism
Organism: Bacteroides dorei CL02T12C06
4 reactions and 10 genes.

- 2-Dehydro-3-deoxy-L-pentonate -> 2,5-Dioxopentanoate + H2O in the cytosol. 2-Dehydro-3-deoxy-L-arabinonate hydro-lyase (EC 4.2.1.43), encoded by gmd [WP_007837952.1] or HMPREF1064_RS12515 or gmd [WP_005851498.1] or HMPREF1064_RS21905.
- D-Galactarate -> 5-Dehydro-4-deoxy-D-glucarate + H2O in the cytosol. galactarate dehydratase (EC 4.2.1.42), encoded by WP_007846915.1 or HMPREF1064_RS23425 or HMPREF1064_RS03895.
- 5-Dehydro-4-deoxy-D-glucarate + H+ -> 2,5-Dioxopentanoate + CO2 + H2O in the cytosol. 5-Dehydro-4-deoxy-D-glucarate hydro-lyase (decarboxylating), irreversible, encoded by rfbG [WP_007835535.1] or WP_007846367.1 or WP_007850826.1.
- L-gulono-1,4-lactone + H2O <-> L-gulonate + H+ in the cytosol. L-Gulono-1,4-lactone lactonohydrolase, encoded by pth [WP_007833197.1].